A KEGG organism pathway
Organism: Candidatus Carsonella ruddii (Anomoneura mori) (Prokaryotes > Bacteria > other Gammaproteobacteria > Carsonella)
Projected from a reference pathway through KEGG orthologs, so not all of it need apply to this organism.
Only part of this genome's gene assignments is listed here.

Genes:
* CRAmo_0630: replicative DNA helicase [K02314; EC 5.6.2.3]
* dnaE (CRAmo_0230): DNA polymerase III subunit alpha [K02337; EC 2.7.7.7]
* CRAmo_1010: DNA polymerase III subunit epsilon [K02342; EC 2.7.7.7]
* CRAmo_1220: recombination protein RecA [K03553]

This pathway is Homologous recombination - Candidatus Carsonella ruddii (Anomoneura mori).
KEGG pathway crud03440
Class: Genetic Information Processing > Replication and repair
